One subsystem of Mycobacterium tuberculosis H37Rv (matthiaskoenig/cy3sbml), a genome-scale metabolic model of Mycobacterium tuberculosis H37Rv: 36 reactions.
The model file names no subsystems; reactions are grouped by the subsystem or pathway that their identifiers have in BiGG, VMH, KEGG or MetaCyc, so a group may be only a fragment of its pathway.

1. L(+)-tartrate dehydratase, EC 4.2.1.32
   L-tartrate → H2O + Oxaloacetate  (cytosol)

2. ribokinase, EC 2.7.1.15
   ATP + D-Ribose → alpha-D-Ribose 5-phosphate + H+ + ADP  (cytosol)

3. phosphomannomutase, EC 5.4.2.8
   D-Mannose 1-phosphate ⇌ D-Mannose 6-phosphate  (cytosol)

4. mannose 6-phosphate phosphatase
   H2O + D-Mannose 6-phosphate → Phosphate + D-Mannose  (cytosol)

5. mannose-6-phosphate isomerase, EC 5.3.1.8
   D-Mannose 6-phosphate ⇌ D-Fructose 6-phosphate  (cytosol)

6. phosphoglucomutase, EC 5.4.2.2, 5.4.2.5, 5.4.2.8
   D-Glucose 1-phosphate ⇌ D-Glucose 6-phosphate  (cytosol)

7. alpha,alpha-trehalose-phosphate synthase (UDP-forming), EC 2.4.1.15
   D-Glucose 6-phosphate + UDPglucose → UDP + H+ + alpha,alpha'-Trehalose 6-phosphate  (cytosol)

8. trehalose-phosphatase, EC 3.1.3.12
   H2O + alpha,alpha'-Trehalose 6-phosphate → Phosphate + Trehalose  (cytosol)

9. Maltose trehalose isomerase, EC 5.4.99.16
   Trehalose ⇌ Maltose  (cytosol)

10. Phosphoglycolate phosphatase, EC 3.1.3.18
   H2O + 2-Phosphoglycolate → Glycolate + Phosphate  (cytosol)

11. Glycolate oxidase
   Glycolate + 2-Demethylmenaquinone 8 → 2-Demethylmenaquinol 8 + Glyoxylate  (cytosol)

12. Glycolate oxidase
   Glycolate + Menaquinone 8 → Menaquinol 8 + Glyoxylate  (cytosol)

13. Glycolate oxidase
   Glycolate + Ubiquinone-8 → Glyoxylate + Ubiquinol-8  (cytosol)

14. xylulokinase, EC 2.7.1.17
   D-Xylulose + ATP → D-Xylulose 5-phosphate + H+ + ADP  (cytosol)

15. UDPglucose 4-epimerase, EC 5.1.3.2
   UDPglucose ⇌ UDPgalactose  (cytosol)

16. b-galactosidase, EC 3.2.1.108, 3.2.1.23
   H2O + Lactose → D-Galactose + D-Glucose  (cytosol)

17. galactokinase, EC 2.7.1.6
   D-Galactose + ATP ⇌ alpha-D-Galactose 1-phosphate + H+ + ADP  (cytosol)

18. 4-hydroxy-2-oxopentanoate aldolase, EC 4.1.2, 4.1.2.n4, 4.1.3.39
   4-Hydroxy-2-oxopentanoate → Pyruvate + Acetaldehyde  (cytosol)

19. aldehyde dehydrogenase (acetaldehyde, NAD), EC 1.2.1.3, 1.2.1.5
   H2O + NAD+ + Acetaldehyde → Acetate + 2 H+ + NADH  (cytosol)

20. glycerol kinase, EC 2.7.1.30
   Glycerol + ATP → Glycerol 3-phosphate + H+ + ADP  (cytosol)

21. Oxalyl-CoA decarboxylase, EC 4.1.1.8
   Oxalyl-CoA + H+ → CO2 + Formyl-CoA  (cytosol)

22. deoxyribose-phosphate aldolase, EC 4.1.2.4
   2-Deoxy-D-ribose 5-phosphate → Acetaldehyde + Glyceraldehyde 3-phosphate  (cytosol)

23. DGC3D, EC 1.1.1.125
   2-Deoxy-D-gluconate + NAD+ → H+ + NADH + 3-Dehydro-2-deoxy-D-gluconate  (cytosol)

24. arginine deiminase, EC 3.5.3.6
   H2O + L-Arginine ⇌ L-Citrulline + Ammonium  (cytosol)

25. L-arabinose isomerase, EC 5.3.1.4, 5.3.1.5
   L-Arabinose ⇌ L-Ribulose  (cytosol)

26. L-ribulokinase (L-ribulose), EC 2.7.1.16
   L-Ribulose + ATP ⇌ H+ + ADP + L-Ribulose 5-phosphate  (cytosol)

27. L-fucose isomerase, EC 5.3.1.3
   D-Arabinose ⇌ D-Ribulose  (cytosol)

28. aldehyde dehydrogenase (phenylacetaldehyde, NAD), EC 1.2.1.39, 1.2.1.5
   H2O + NAD+ + Phenylacetaldehyde → Phenylacetic acid + 2 H+ + NADH  (cytosol)

29. N-acetylglucosamine-6-phosphate deacetylase, EC 3.5.1.25
   H2O + N-Acetyl-D-glucosamine 6-phosphate → Acetate + D-Glucosamine 6-phosphate  (cytosol)

30. L-fuculose 1-phosphate aldolase, EC 4.1.2.17
   L-Fuculose 1-phosphate ⇌ L-Lactaldehyde + Dihydroxyacetone phosphate  (cytosol)

31. acetyl-CoA:acetoacetyl-CoA transferase, EC 2.8.3.8, 2.8.3.9
   Acetyl-CoA + Acetoacetate → Acetate + Acetoacetyl-CoA  (cytosol)

32. 5-dehydro-D-gluconate reductase, EC 1.1.1, 1.1.1.69
   5-Dehydro-D-gluconate + NADPH + H+ ⇌ D-Gluconate + NADP+  (cytosol)

33. Propanoyl-CoA: succinate CoA-transferase, EC 2.8.3.1
   Propanoyl-CoA + Succinate → Propionate (n-C3:0) + Succinyl-CoA  (cytosol)

34. Methylmalonyl-CoA mutase, EC 5.4.99.2
   Succinyl-CoA ⇌ (R)-Methylmalonyl-CoA  (cytosol)

35. methylmalonyl-CoA epimerase, EC 5.1.99.1
   (R)-Methylmalonyl-CoA ⇌ (S)-Methylmalonyl-CoA  (cytosol)

36. Methylmalonyl-CoA decarboxylase, EC 4.1.1.41, 4.1.1.9
   H+ + (S)-Methylmalonyl-CoA → Propanoyl-CoA + CO2  (cytosol)

Subsystem: Alternate Carbon Metabolism